Escherichia coli serotype O:1B/Salmonella enterica serotype O:42 O antigen biosynthesis in an organism or community that the file does not name
Subsystem of L_lactis_310 (DriesClose/Validation-PaRMMoSaHN), a genome-scale metabolic model of an organism or community that the file does not name. It holds 4 reactions and 2 genes.

reaction | equation | compartment | EC | gene rule | PMID
UDP-N-acetyl-D-glucosamine 2-epimerase | H2O + UDP-N-acetylglucosamine → UDP + N-Acetyl-D-mannosamine | cytosol | 5.1.3.14 | MAHDIM_07225 | -
UDP-N-acetyl-D-glucosamine 2-epimerase | UDP-N-acetylglucosamine ⇌ UDP-N-acetyl-D-mannosamine | cytosol | 5.1.3.14 | MAHDIM_07225 | -
N-acetyl-D-mannosamine N-acetylmannosaminohydrolase | H2O + UDP-N-acetyl-D-mannosamine → UDP + N-Acetyl-D-mannosamine | cytosol | 5.1.3.14 | MAHDIM_07225 | -
UDP-N-acetyl-D-glucosamine:undecaprenyl-phosphate N-acetyl-D-glucosamine phosphotransferase | UDP-N-acetylglucosamine + Undecaprenylphosphate ⇌ UMP + Undecaprenyl diphospho N-acetyl-glucosamine | cytosol | 2.7.8.33 | MAHDIM_10180 | -